B_fragilis_enterotoxigenic (behzadk/ParaGEM): Citric Acid Cycle
Organism: an organism or community that the file does not name
8 reactions and 9 genes.
The model file names no subsystems; reactions are grouped by the subsystem or pathway that their identifiers have in BiGG, VMH, KEGG or MetaCyc, so a group may be only a fragment of its pathway.

1. Oxoglutarate dehydrogenase (dihydrolipoamide S-succinyltransferase), EC 2.3.1.61
   CoA + S Succinyldihydrolipoamide => Succinyl-CoA + Dihydrolipoamide  (cytosol)
   Genes: ATCC43860_00399

2. Succinyl-CoA synthetase (ADP-forming), EC 6.2.1.5
   ATP + CoA + Succinate <=> ADP + Phosphate + Succinyl-CoA  (cytosol)
   Genes: ATCC43860_03408 and ATCC43860_03409

3. Fumarase, EC 4.2.1.2
   Fumarate + H2O <=> L-Malate  (cytosol)
   Genes: ATCC43860_01195

4. Malate dehydrogenase, EC 1.1.1.37
   L-Malate + NAD+ <=> H+ + NADH + Oxaloacetate  (cytosol)
   Genes: ATCC43860_03982

5. Citrate synthase, EC 2.3.3.3
   Acetyl-CoA + H2O + Oxaloacetate => Citrate + CoA + H+  (cytosol)
   Genes: ATCC43860_02026

6. Aconitase, EC 4.2.1.3
   Citrate <=> Isocitrate  (cytosol)
   Genes: ATCC43860_02024

7. Isocitrate dehydrogenase (NADP), EC 1.1.1.42
   Isocitrate + NADP+ <=> 2-Oxoglutarate + CO2 + NADPH  (cytosol)
   Genes: ATCC43860_02025

8. 2 oxoglutarate decarboxylase, EC 4.1.1.71
   2-Oxoglutarate + H+ => CO2 + Succinic semialdehyde  (cytosol)
   Genes: ATCC43860_00875

Genes: ATCC43860_02024, ATCC43860_00399, ATCC43860_02026, ATCC43860_01195, ATCC43860_02025, ATCC43860_03982, ATCC43860_00875, ATCC43860_03408, ATCC43860_03409